One subsystem of Path2Models BMID000000141021, a genome-scale metabolic model of Borrelia afzelii (strain PKo): 18 reactions and 15 genes.
The model assigns no subsystems; reactions are grouped by the KEGG pathway of their KEGG reaction, so a group may be only a fragment of its pathway. Arrows are two-way because the pipeline did not curate directions.

1. D-fructose-1,6-bisphosphate D-glyceraldehyde-3-phosphate-lyase (glycerone-phosphate-forming), EC 4.1.2.13
   D-fructofuranose 1,6-bisphosphate(4-) <=> D-glyceraldehyde 3-phosphate + glycerone phosphate  (intracellular)
   Genes: BAPKO_0467

2. D-glyceraldehyde-3-phosphate:NAD+ oxidoreductase (phosphorylating), EC 1.2.1.12, 1.2.1.13, 1.2.1.59
   H(+) + NADH(2-) + 3-phosphonato-D-glyceroyl phosphate(4-) <=> D-glyceraldehyde 3-phosphate + NAD(+) + phosphate  (intracellular)
   Genes: BAPKO_0057

3. D-glyceraldehyde-3-phosphate aldose-ketose-isomerase, EC 5.3.1.1
   glycerone phosphate <=> D-glyceraldehyde 3-phosphate  (intracellular)
   Genes: BAPKO_0055

4. D-glyceraldehyde-3-phosphate:NADP+ oxidoreductase (phosphorylating), EC 1.2.1.13, 1.2.1.59
   H(+) + 3-phosphonato-D-glyceroyl phosphate(4-) + NADPH <=> NADP(+) + D-glyceraldehyde 3-phosphate + phosphate  (intracellular)
   Genes: BAPKO_0057

5. (S)-Lactate:NAD+ oxidoreductase, EC 1.1.1.27
   H(+) + NADH(2-) + pyruvate <=> (S)-lactate + NAD(+)  (intracellular)
   Genes: BAPKO_0088

6. ATP:pyruvate 2-O-phosphotransferase, EC 2.7.1.40
   pyruvate + ATP <=> H(+) + ADP + phosphoenolpyruvate  (intracellular)
   Genes: BAPKO_0357 or BAPKO_0492

7. 2-phospho-D-glycerate hydro-lyase (phosphoenolpyruvate-forming), EC 4.2.1.11
   H2O + phosphoenolpyruvate <=> 2-phospho-D-glycerate  (intracellular)
   Genes: BAPKO_0346

8. 2-Phospho-D-glycerate 2,3-phosphomutase, EC 5.4.2.1, 5.4.2.4
   3-phospho-D-glycerate <=> 2-phospho-D-glycerate  (intracellular)
   Genes: BAPKO_0702

9. ATP:D-fructose-6-phosphate 1-phosphotransferase, EC 2.7.1.11
   H(+) + D-fructofuranose 1,6-bisphosphate(4-) + ADP <=> ATP + beta-D-fructofuranose 6-phosphate(2-)  (intracellular)
   Genes: BAPKO_0771

10. alpha-D-Glucose 6-phosphate ketol-isomerase, EC 5.3.1.9
   beta-D-fructofuranose 6-phosphate(2-) <=> alpha-D-glucose 6-phosphate(2-)  (intracellular)
   Genes: BAPKO_0774

11. Protein-N(pai)-phosphohistidine:sugar N(pai)-phosphotransferase, EC 2.7.1.69
   2 H(+) + alpha-D-glucose 6-phosphate(2-) + Protein histidine <=> D-glucopyranose + Protein N(pi)-phospho-L-histidine  (intracellular)
   Genes: BAPKO_0117 or BAPKO_0588 or BAPKO_0689 or BAPKO_5027

12. Protein-N(pai)-phosphohistidine:sugar N(pai)-phosphotransferase, EC 2.7.1.69
   2 H(+) + arbutin 6-phosphate + Protein histidine <=> hydroquinone O-beta-D-glucopyranoside + Protein N(pi)-phospho-L-histidine  (intracellular)
   Genes: BAPKO_0588

13. Protein-N(pai)-phosphohistidine:sugar N(pai)-phosphotransferase, EC 2.7.1.69
   2 H(+) + salicin-6-phosphate + Protein histidine <=> salicin + Protein N(pi)-phospho-L-histidine  (intracellular)
   Genes: BAPKO_0588

14. alpha-D-Glucose 6-phosphate ketol-isomerase, EC 5.1.3.15, 5.3.1.9
   alpha-D-glucose 6-phosphate(2-) <=> beta-D-glucose 6-phosphate(2-)  (intracellular)
   Genes: BAPKO_0774

15. D-glucose-6-phosphate aldose-ketose-isomerase, EC 5.3.1.9
   beta-D-fructofuranose 6-phosphate(2-) <=> beta-D-glucose 6-phosphate(2-)  (intracellular)
   Genes: BAPKO_0774

16. D-Fructose-1,6-bisphosphate 1-phosphohydrolase, EC 3.1.3.11
   H2O + D-fructofuranose 1,6-bisphosphate(4-) <=> beta-D-fructofuranose 6-phosphate(2-) + phosphate  (intracellular)
   Genes: BAPKO_0771

17. ADP:D-fructose-6-phosphate 1-phosphotransferase, EC 2.7.1.146
   H(+) + AMP + D-fructofuranose 1,6-bisphosphate(4-) <=> ADP + beta-D-fructofuranose 6-phosphate(2-)  (intracellular)
   Genes: BAPKO_0771

18. ATP:3-phospho-D-glycerate 1-phosphotransferase, EC 2.7.2.3
   3-phosphonato-D-glyceroyl phosphate(4-) + ADP <=> 3-phospho-D-glycerate + ATP  (intracellular)
   Genes: BAPKO_0056

Genes: BAPKO_0467, BAPKO_0088, BAPKO_0357, BAPKO_0492, BAPKO_0346, BAPKO_0702, BAPKO_0057, BAPKO_0055, BAPKO_0771, BAPKO_0117, BAPKO_0588, BAPKO_0689, BAPKO_5027, BAPKO_0774, BAPKO_0056

Subsystem: Glycolysis / Gluconeogenesis